Transport, extracellular in Homo sapiens (part 5 of 9)
Subsystem of iPSC_DA (opencobra/cobratoolbox), a genome-scale metabolic model of Homo sapiens. It holds 1398 reactions and 259 genes.

reaction | equation | compartment | EC | gene rule | PMID
r1752: Y+Lat2 Utilized Transport | Sodium [extracellular space] + L-Phenylalanine [cytosol] + L-Tryptophan [extracellular space] => Sodium [cytosol] + L-Tryptophan [cytosol] + L-Phenylalanine [extracellular space] | several | - | SLC7A6 | -
r1767: Y+Lat2 Utilized Transport | Sodium [extracellular space] + L-Tryptophan [cytosol] + L-Phenylalanine [extracellular space] => Sodium [cytosol] + L-Phenylalanine [cytosol] + L-Tryptophan [extracellular space] | several | - | SLC7A6 | -
r1783: Y+Lat2 Utilized Transport | Sodium [extracellular space] + L-Phenylalanine [cytosol] + L-Tyrosine [extracellular space] => Sodium [cytosol] + L-Tyrosine [cytosol] + L-Phenylalanine [extracellular space] | several | - | SLC7A6 | -
r1768: Y+Lat2 Utilized Transport | Sodium [extracellular space] + L-Tyrosine [cytosol] + L-Phenylalanine [extracellular space] => Sodium [cytosol] + L-Phenylalanine [cytosol] + L-Tyrosine [extracellular space] | several | - | SLC7A6 | -
r1828: Y+Lat2 Utilized Transport | Sodium [extracellular space] + L-Phenylalanine [cytosol] + L-Proline [extracellular space] => Sodium [cytosol] + L-Phenylalanine [extracellular space] + L-Proline [cytosol] | several | - | SLC7A6 | -
r1771: Y+Lat2 Utilized Transport | Sodium [extracellular space] + L-Phenylalanine [extracellular space] + L-Proline [cytosol] => Sodium [cytosol] + L-Phenylalanine [cytosol] + L-Proline [extracellular space] | several | - | SLC7A6 | -
r1858: Y+Lat2 Utilized Transport | Sodium [extracellular space] + L-Phenylalanine [cytosol] + L-Valine [extracellular space] => Sodium [cytosol] + L-Phenylalanine [extracellular space] + L-Valine [cytosol] | several | - | SLC7A6 | -
r1773: Y+Lat2 Utilized Transport | Sodium [extracellular space] + L-Phenylalanine [extracellular space] + L-Valine [cytosol] => Sodium [cytosol] + L-Phenylalanine [cytosol] + L-Valine [extracellular space] | several | - | SLC7A6 | -
r1873: Y+Lat2 Utilized Transport | Sodium [extracellular space] + L-Threonine [extracellular space] + L-Phenylalanine [cytosol] => Sodium [cytosol] + L-Threonine [cytosol] + L-Phenylalanine [extracellular space] | several | - | SLC7A6 | -
r1774: Y+Lat2 Utilized Transport | Sodium [extracellular space] + L-Threonine [cytosol] + L-Phenylalanine [extracellular space] => Sodium [cytosol] + L-Threonine [extracellular space] + L-Phenylalanine [cytosol] | several | - | SLC7A6 | -
ASNPHELAT2tc: Transport of L-Asparagine and L-Phenylalanine l by Lat2 | L-Asparagine [extracellular space] + L-Phenylalanine [cytosol] => L-Asparagine [cytosol] + L-Phenylalanine [extracellular space] | several | - | SLC7A8 and SLC3A2 | -
r1942: Y+Lat2 Utilized Transport | Sodium [extracellular space] + L-Lysine [cytosol] + L-Phenylalanine [extracellular space] => Sodium [cytosol] + L-Lysine [extracellular space] + L-Phenylalanine [cytosol] | several | - | SLC7A6 | -
LYStiDF: Transport of L-Lysine via Diffusion | L-Lysine [extracellular space] => L-Lysine [cytosol] | several | - | (SLC7A1) or (SLC7A2) or (SLC38A4) or (SLC7A3) | -
r1664: Y+Lat2 Utilized Transport | Ornithine [cytosol] + L-Lysine [extracellular space] <=> L-Lysine [cytosol] + Ornithine [extracellular space] | several | - | SLC7A6 | -
r1912: Y+Lat2 Utilized Transport | Sodium [extracellular space] + Glycine [extracellular space] + L-Lysine [cytosol] => Sodium [cytosol] + Glycine [cytosol] + L-Lysine [extracellular space] | several | - | SLC7A6 | -
r1917: Y+Lat2 Utilized Transport | Sodium [extracellular space] + L-Alanine [extracellular space] + L-Lysine [cytosol] => Sodium [cytosol] + L-Alanine [cytosol] + L-Lysine [extracellular space] | several | - | SLC7A6 | -
r1922: Y+Lat2 Utilized Transport | Sodium [extracellular space] + L-Glutamine [extracellular space] + L-Lysine [cytosol] => Sodium [cytosol] + L-Glutamine [cytosol] + L-Lysine [extracellular space] | several | - | SLC7A6 | -
r1932: Y+Lat2 Utilized Transport | Sodium [extracellular space] + L-Lysine [cytosol] + L-Methionine [extracellular space] => Sodium [cytosol] + L-Lysine [extracellular space] + L-Methionine [cytosol] | several | - | SLC7A6 | -
r1937: Y+Lat2 Utilized Transport | Sodium [extracellular space] + L-Lysine [cytosol] + L-Tryptophan [extracellular space] => Sodium [cytosol] + L-Lysine [extracellular space] + L-Tryptophan [cytosol] | several | - | SLC7A6 | -
r1609: Amino Acid-Polyamine-Organocation (Apc) Tcdb:2.A.3.8.1 | L-Tyrosine [cytosol] + L-Tryptophan [extracellular space] <=> L-Tryptophan [cytosol] + L-Tyrosine [extracellular space] | several | - | SLC7A5 | -
r1612: Amino Acid-Polyamine-Organocation (Apc) Tcdb:2.A.3.8.1 | L-Proline [cytosol] + L-Tryptophan [extracellular space] <=> L-Tryptophan [cytosol] + L-Proline [extracellular space] | several | - | SLC7A5 | -
r1629: Amino Acid-Polyamine-Organocation (Apc) Tcdb:2.A.3.8.1 | L-Proline [cytosol] + L-Tyrosine [extracellular space] <=> L-Tyrosine [cytosol] + L-Proline [extracellular space] | several | - | SLC7A5 | -
r1649: Amino Acid-Polyamine-Organocation (Apc) Tcdb:2.A.3.8.1 | L-Proline [extracellular space] + L-Valine [cytosol] <=> L-Proline [cytosol] + L-Valine [extracellular space] | several | - | SLC7A5 | -
r1650: Amino Acid-Polyamine-Organocation (Apc) Tcdb:2.A.3.8.1 | L-Threonine [cytosol] + L-Proline [extracellular space] <=> L-Threonine [extracellular space] + L-Proline [cytosol] | several | - | SLC7A5 | -
r1726: Y+Lat2 Utilized Transport | Sodium [extracellular space] + L-Serine [extracellular space] + L-Proline [cytosol] => Sodium [cytosol] + L-Serine [cytosol] + L-Proline [extracellular space] | several | - | SLC7A6 | -
r1825: Y+Lat2 Utilized Transport | Sodium [extracellular space] + L-Serine [cytosol] + L-Proline [extracellular space] => Sodium [cytosol] + L-Serine [extracellular space] + L-Proline [cytosol] | several | - | SLC7A6 | -
r1756: Y+Lat2 Utilized Transport | Sodium [extracellular space] + L-Proline [cytosol] + L-Tryptophan [extracellular space] => Sodium [cytosol] + L-Tryptophan [cytosol] + L-Proline [extracellular space] | several | - | SLC7A6 | -
r1827: Y+Lat2 Utilized Transport | Sodium [extracellular space] + L-Tryptophan [cytosol] + L-Proline [extracellular space] => Sodium [cytosol] + L-Proline [cytosol] + L-Tryptophan [extracellular space] | several | - | SLC7A6 | -
r1786: Y+Lat2 Utilized Transport | Sodium [extracellular space] + L-Proline [cytosol] + L-Tyrosine [extracellular space] => Sodium [cytosol] + L-Tyrosine [cytosol] + L-Proline [extracellular space] | several | - | SLC7A6 | -
r1829: Y+Lat2 Utilized Transport | Sodium [extracellular space] + L-Tyrosine [cytosol] + L-Proline [extracellular space] => Sodium [cytosol] + L-Proline [cytosol] + L-Tyrosine [extracellular space] | several | - | SLC7A6 | -
r1862: Y+Lat2 Utilized Transport | Sodium [extracellular space] + L-Proline [cytosol] + L-Valine [extracellular space] => Sodium [cytosol] + L-Proline [extracellular space] + L-Valine [cytosol] | several | - | SLC7A6 | -
r1833: Y+Lat2 Utilized Transport | Sodium [extracellular space] + L-Proline [extracellular space] + L-Valine [cytosol] => Sodium [cytosol] + L-Proline [cytosol] + L-Valine [extracellular space] | several | - | SLC7A6 | -
r1877: Y+Lat2 Utilized Transport | Sodium [extracellular space] + L-Threonine [extracellular space] + L-Proline [cytosol] => Sodium [cytosol] + L-Threonine [cytosol] + L-Proline [extracellular space] | several | - | SLC7A6 | -
r1834: Y+Lat2 Utilized Transport | Sodium [extracellular space] + L-Threonine [cytosol] + L-Proline [extracellular space] => Sodium [cytosol] + L-Threonine [extracellular space] + L-Proline [cytosol] | several | - | SLC7A6 | -
GLUPROASCT1: Glutamate Intake by System Asct-1 Transporter | Sodium [extracellular space] + L-Glutamate [extracellular space] + L-Proline [cytosol] => Sodium [cytosol] + L-Glutamate [cytosol] + L-Proline [extracellular space] | several | - | SLC1A4 | -
CYSTGLUex: L-Cystine/L-Glutamate Exchanger | L-Glutamate [cytosol] + L-Cystine [extracellular space] => L-Cystine [cytosol] + L-Glutamate [extracellular space] | several | - | SLC7A11 and SLC3A2 | -
GLUt6: Glutamate Transport via Na, H Symport And K Antiport | H+ [extracellular space] + 3 Sodium [extracellular space] + Potassium [cytosol] + L-Glutamate [extracellular space] => H+ [cytosol] + 3 Sodium [cytosol] + L-Glutamate [cytosol] + Potassium [extracellular space] | several | - | (SLC1A6) or (SLC1A1) or (SLC1A3) or (SLC1A2) or (SLC1A7) | -
GLUVESSEC: L-Glutamate Secretion via Secretory Vesicle (ATP Driven) | H2O [cytosol] + ATP [cytosol] + L-Glutamate [cytosol] => H+ [cytosol] + ADP [cytosol] + Orthophosphate [cytosol] + L-Glutamate [extracellular space] | several | 3.6.3.21 | (SLC17A6) or (SLC17A8) or (SLC17A7) | -
r1144: Major Facilitator (Mfs) Tcdb:2.A.18.6.3 | Sodium [extracellular space] + L-Glutamate [extracellular space] => Sodium [cytosol] + L-Glutamate [cytosol] | several | - | SLC38A3 | -
r1962: Y+Lat2 Utilized Transport | Sodium [extracellular space] + L-Lysine [cytosol] + L-Proline [extracellular space] => Sodium [cytosol] + L-Lysine [extracellular space] + L-Proline [cytosol] | several | - | SLC7A6 | -
PROPAT4te: Transport of Proline via Pat4 | L-Proline [extracellular space] <=> L-Proline [cytosol] | several | - | SLC36A4 | -
PROt2r: L-Proline Reversible Transport via Proton Symport | H+ [extracellular space] + L-Proline [extracellular space] <=> H+ [cytosol] + L-Proline [cytosol] | several | - | SLC36A2 or SLC36A1 | -
r1963: Y+Lat2 Utilized Transport | Sodium [extracellular space] + L-Arginine [cytosol] + L-Proline [extracellular space] => Sodium [cytosol] + L-Arginine [extracellular space] + L-Proline [cytosol] | several | - | SLC7A6 | -
r1964: Y+Lat2 Utilized Transport | Sodium [extracellular space] + Ornithine [cytosol] + L-Proline [extracellular space] => Sodium [cytosol] + Ornithine [extracellular space] + L-Proline [cytosol] | several | - | SLC7A6 | -
r1965: Y+Lat2 Utilized Transport | Sodium [extracellular space] + L-Histidine [cytosol] + L-Proline [extracellular space] => Sodium [cytosol] + L-Histidine [extracellular space] + L-Proline [cytosol] | several | - | SLC7A6 | -
r1966: Y+Lat2 Utilized Transport | Sodium [extracellular space] + L-Citrulline [cytosol] + L-Proline [extracellular space] => Sodium [cytosol] + L-Proline [cytosol] + L-Citrulline [extracellular space] | several | - | SLC7A6 | -
THRt4: L-Threonine via Sodium Symport | Sodium [extracellular space] + L-Threonine [extracellular space] => Sodium [cytosol] + L-Threonine [cytosol] | several | - | (SLC6A14) or (SLC38A1) or (SLC38A2) or ((SLC6A19) and (CLTRN or ACE2)) | -
SERTHRNaEx: L-Serine/L-Threonine Na-Dependent Exchange (Ser-L In) | Sodium [extracellular space] + L-Serine [extracellular space] + L-Threonine [cytosol] => Sodium [cytosol] + L-Serine [cytosol] + L-Threonine [extracellular space] | several | - | (SLC1A4) or (SLC1A5) | -
r1588: Amino Acid-Polyamine-Organocation (Apc) Tcdb:2.A.3.8.1 | L-Serine [extracellular space] + L-Tyrosine [cytosol] <=> L-Serine [cytosol] + L-Tyrosine [extracellular space] | several | - | SLC7A5 | -
r1593: Amino Acid-Polyamine-Organocation (Apc) Tcdb:2.A.3.8.1 | L-Serine [extracellular space] + L-Valine [cytosol] <=> L-Serine [cytosol] + L-Valine [extracellular space] | several | - | SLC7A5 | -
r1594: Amino Acid-Polyamine-Organocation (Apc) Tcdb:2.A.3.8.1 | L-Serine [extracellular space] + L-Threonine [cytosol] <=> L-Serine [cytosol] + L-Threonine [extracellular space] | several | - | SLC7A5 | -
r1750: Y+Lat2 Utilized Transport | Sodium [extracellular space] + L-Serine [cytosol] + L-Tryptophan [extracellular space] => Sodium [cytosol] + L-Serine [extracellular space] + L-Tryptophan [cytosol] | several | - | SLC7A6 | -
r1721: Y+Lat2 Utilized Transport | Sodium [extracellular space] + L-Serine [extracellular space] + L-Tryptophan [cytosol] => Sodium [cytosol] + L-Serine [cytosol] + L-Tryptophan [extracellular space] | several | - | SLC7A6 | -
r1780: Y+Lat2 Utilized Transport | Sodium [extracellular space] + L-Serine [cytosol] + L-Tyrosine [extracellular space] => Sodium [cytosol] + L-Serine [extracellular space] + L-Tyrosine [cytosol] | several | - | SLC7A6 | -
r1723: Y+Lat2 Utilized Transport | Sodium [extracellular space] + L-Serine [extracellular space] + L-Tyrosine [cytosol] => Sodium [cytosol] + L-Serine [cytosol] + L-Tyrosine [extracellular space] | several | - | SLC7A6 | -
r1855: Y+Lat2 Utilized Transport | Sodium [extracellular space] + L-Serine [cytosol] + L-Valine [extracellular space] => Sodium [cytosol] + L-Serine [extracellular space] + L-Valine [cytosol] | several | - | SLC7A6 | -
r1728: Y+Lat2 Utilized Transport | Sodium [extracellular space] + L-Serine [extracellular space] + L-Valine [cytosol] => Sodium [cytosol] + L-Serine [cytosol] + L-Valine [extracellular space] | several | - | SLC7A6 | -
VALtec: L-Valine Transport via Diffusion (Extracellular to Cytosol) | L-Valine [extracellular space] <=> L-Valine [cytosol] | several | - | (SLC43A1) or (SLC43A2) | -
r1614: Amino Acid-Polyamine-Organocation (Apc) Tcdb:2.A.3.8.1 | L-Tryptophan [extracellular space] + L-Valine [cytosol] <=> L-Tryptophan [cytosol] + L-Valine [extracellular space] | several | - | SLC7A5 | -
r1615: Amino Acid-Polyamine-Organocation (Apc) Tcdb:2.A.3.8.1 | L-Threonine [cytosol] + L-Tryptophan [extracellular space] <=> L-Threonine [extracellular space] + L-Tryptophan [cytosol] | several | - | SLC7A5 | -
r1632: Amino Acid-Polyamine-Organocation (Apc) Tcdb:2.A.3.8.1 | L-Threonine [cytosol] + L-Tyrosine [extracellular space] <=> L-Threonine [extracellular space] + L-Tyrosine [cytosol] | several | - | SLC7A5 | -
r1657: Amino Acid-Polyamine-Organocation (Apc) Tcdb:2.A.3.8.1 | L-Threonine [cytosol] + L-Valine [extracellular space] <=> L-Threonine [extracellular space] + L-Valine [cytosol] | several | - | SLC7A5 | -
r1872: Y+Lat2 Utilized Transport | Sodium [extracellular space] + L-Threonine [extracellular space] + L-Tryptophan [cytosol] => Sodium [cytosol] + L-Threonine [cytosol] + L-Tryptophan [extracellular space] | several | - | SLC7A6 | -
r1744: Y+Lat2 Utilized Transport | Sodium [extracellular space] + L-Threonine [cytosol] + L-Methionine [extracellular space] => Sodium [cytosol] + L-Threonine [extracellular space] + L-Methionine [cytosol] | several | - | SLC7A6 | -
r1874: Y+Lat2 Utilized Transport | Sodium [extracellular space] + L-Threonine [extracellular space] + L-Tyrosine [cytosol] => Sodium [cytosol] + L-Threonine [cytosol] + L-Tyrosine [extracellular space] | several | - | SLC7A6 | -
r1759: Y+Lat2 Utilized Transport | Sodium [extracellular space] + L-Threonine [cytosol] + L-Tryptophan [extracellular space] => Sodium [cytosol] + L-Threonine [extracellular space] + L-Tryptophan [cytosol] | several | - | SLC7A6 | -
r1879: Y+Lat2 Utilized Transport | Sodium [extracellular space] + L-Threonine [extracellular space] + L-Valine [cytosol] => Sodium [cytosol] + L-Threonine [cytosol] + L-Valine [extracellular space] | several | - | SLC7A6 | -
r1789: Y+Lat2 Utilized Transport | Sodium [extracellular space] + L-Threonine [cytosol] + L-Tyrosine [extracellular space] => Sodium [cytosol] + L-Threonine [extracellular space] + L-Tyrosine [cytosol] | several | - | SLC7A6 | -
r1977: Y+Lat2 Utilized Transport | Sodium [extracellular space] + L-Threonine [extracellular space] + L-Lysine [cytosol] => Sodium [cytosol] + L-Threonine [cytosol] + L-Lysine [extracellular space] | several | - | SLC7A6 | -
r1864: Y+Lat2 Utilized Transport | Sodium [extracellular space] + L-Threonine [cytosol] + L-Valine [extracellular space] => Sodium [cytosol] + L-Threonine [extracellular space] + L-Valine [cytosol] | several | - | SLC7A6 | -
r1978: Y+Lat2 Utilized Transport | Sodium [extracellular space] + L-Threonine [extracellular space] + L-Arginine [cytosol] => Sodium [cytosol] + L-Threonine [cytosol] + L-Arginine [extracellular space] | several | - | SLC7A6 | -
r1979: Y+Lat2 Utilized Transport | Sodium [extracellular space] + Ornithine [cytosol] + L-Threonine [extracellular space] => Sodium [cytosol] + L-Threonine [cytosol] + Ornithine [extracellular space] | several | - | SLC7A6 | -
r1980: Y+Lat2 Utilized Transport | Sodium [extracellular space] + L-Threonine [extracellular space] + L-Histidine [cytosol] => Sodium [cytosol] + L-Threonine [cytosol] + L-Histidine [extracellular space] | several | - | SLC7A6 | -
r1981: Y+Lat2 Utilized Transport | Sodium [extracellular space] + L-Threonine [extracellular space] + L-Citrulline [cytosol] => Sodium [cytosol] + L-Threonine [cytosol] + L-Citrulline [extracellular space] | several | - | SLC7A6 | -
THRPHELAT2tc: Transport of L-Threonine and L-Phenylalanine l by Lat2 | L-Threonine [extracellular space] + L-Phenylalanine [cytosol] => L-Threonine [cytosol] + L-Phenylalanine [extracellular space] | several | - | SLC7A8 and SLC3A2 | -
r1943: Y+Lat2 Utilized Transport | Sodium [extracellular space] + L-Arginine [cytosol] + L-Phenylalanine [extracellular space] => Sodium [cytosol] + L-Arginine [extracellular space] + L-Phenylalanine [cytosol] | several | - | SLC7A6 | -
CYSPHELAT2tc: Transport of L-Cysteine and L-Phenylalanine l by Lat2 | L-Cysteine [extracellular space] + L-Phenylalanine [cytosol] => L-Cysteine [cytosol] + L-Phenylalanine [extracellular space] | several | - | SLC7A8 and SLC3A2 | -
r1944: Y+Lat2 Utilized Transport | Sodium [extracellular space] + Ornithine [cytosol] + L-Phenylalanine [extracellular space] => Sodium [cytosol] + Ornithine [extracellular space] + L-Phenylalanine [cytosol] | several | - | SLC7A6 | -
ILEPHELAT2tc: Transport of L-Isoleucine and L-Phenylalanine l by Lat2 | L-Isoleucine [extracellular space] + L-Phenylalanine [cytosol] => L-Isoleucine [cytosol] + L-Phenylalanine [extracellular space] | several | - | SLC7A8 and SLC3A2 | -
r1945: Y+Lat2 Utilized Transport | Sodium [extracellular space] + L-Histidine [cytosol] + L-Phenylalanine [extracellular space] => Sodium [cytosol] + L-Histidine [extracellular space] + L-Phenylalanine [cytosol] | several | - | SLC7A6 | -
LEUPHELAT2tc: Transport of L-Leucine and L-Phenylalanine l by Lat2 | L-Leucine [extracellular space] + L-Phenylalanine [cytosol] <=> L-Leucine [cytosol] + L-Phenylalanine [extracellular space] | several | - | SLC7A8 and SLC3A2 | -
34DHPHELAT1tc: Transport of 3, 4-Dihydroxy-L-Phenylalanine by Lat1 in Association with 4F2Hc, Across the Apical Surface of the Membranes | L-Dopa [extracellular space] + L-Leucine [cytosol] => L-Dopa [cytosol] + L-Leucine [extracellular space] | several | - | SLC7A5 and SLC3A2 | -
r1957: Y+Lat2 Utilized Transport | Sodium [extracellular space] + L-Lysine [cytosol] + L-Leucine [extracellular space] => Sodium [cytosol] + L-Lysine [extracellular space] + L-Leucine [cytosol] | several | - | SLC7A6 | -
ILELAT1tc: Transport of L-Isoleucine by Lat1 in Association with 4F2Hc | L-Isoleucine [extracellular space] + L-Leucine [cytosol] => L-Isoleucine [cytosol] + L-Leucine [extracellular space] | several | - | SLC7A5 and SLC3A2 | -
r1958: Y+Lat2 Utilized Transport | Sodium [extracellular space] + L-Arginine [cytosol] + L-Leucine [extracellular space] => Sodium [cytosol] + L-Arginine [extracellular space] + L-Leucine [cytosol] | several | - | SLC7A6 | -
LEULEULAPc: Hydrolysis of Leucylleucine | H2O + Leucylleucine <=> 2 L-Leucine | cytosol | 3.4.13 | LAP3 | -
VALLAT1tc: Transport of L-Valine by Lat1 in Association with 4F2Hc, Across the Apical Surface of the Membranes | L-Leucine [cytosol] + L-Valine [extracellular space] => L-Leucine [extracellular space] + L-Valine [cytosol] | several | - | SLC7A5 and SLC3A2 | -
r1959: Y+Lat2 Utilized Transport | Sodium [extracellular space] + Ornithine [cytosol] + L-Leucine [extracellular space] => Sodium [cytosol] + L-Leucine [cytosol] + Ornithine [extracellular space] | several | - | SLC7A6 | -
LKYNRtr3: Transport of L-Kynurenine | L-Leucine [cytosol] + L-Kynurenine [extracellular space] <=> L-Kynurenine [cytosol] + L-Leucine [extracellular space] | several | - | SLC43A1 | -
LKYNRtr: Transport of L-Kynurenine | L-Kynurenine [extracellular space] <=> L-Kynurenine [cytosol] | several | - | SLC43A1 or SLC43A2 | -
r1960: Y+Lat2 Utilized Transport | Sodium [extracellular space] + L-Histidine [cytosol] + L-Leucine [extracellular space] => Sodium [cytosol] + L-Histidine [extracellular space] + L-Leucine [cytosol] | several | - | SLC7A6 | -
r1961: Y+Lat2 Utilized Transport | Sodium [extracellular space] + L-Citrulline [cytosol] + L-Leucine [extracellular space] => Sodium [cytosol] + L-Leucine [cytosol] + L-Citrulline [extracellular space] | several | - | SLC7A6 | -
LEUyLAThtc: Transport of Leucine by Y+Lat1 Or Y+Lat2 with Symporter of H | H+ [extracellular space] + L-Arginine [cytosol] + L-Leucine [extracellular space] => H+ [cytosol] + L-Arginine [extracellular space] + L-Leucine [cytosol] | several | - | (SLC7A7 or SLC7A6) and (SLC3A2) | -
r1631: Amino Acid-Polyamine-Organocation (Apc) Tcdb:2.A.3.8.1 | L-Tyrosine [extracellular space] + L-Valine [cytosol] <=> L-Tyrosine [cytosol] + L-Valine [extracellular space] | several | - | SLC7A5 | -
TYRt: L-Tyrosine Transport | L-Tyrosine [extracellular space] <=> L-Tyrosine [cytosol] | several | - | SLC16A10 | -
r1753: Y+Lat2 Utilized Transport | Sodium [extracellular space] + L-Tyrosine [cytosol] + L-Tryptophan [extracellular space] => Sodium [cytosol] + L-Tryptophan [cytosol] + L-Tyrosine [extracellular space] | several | - | SLC7A6 | -
r1782: Y+Lat2 Utilized Transport | Sodium [extracellular space] + L-Tryptophan [cytosol] + L-Tyrosine [extracellular space] => Sodium [cytosol] + L-Tyrosine [cytosol] + L-Tryptophan [extracellular space] | several | - | SLC7A6 | -
r1758: Y+Lat2 Utilized Transport | Sodium [extracellular space] + L-Tryptophan [extracellular space] + L-Valine [cytosol] => Sodium [cytosol] + L-Tryptophan [cytosol] + L-Valine [extracellular space] | several | - | SLC7A6 | -
r1857: Y+Lat2 Utilized Transport | Sodium [extracellular space] + L-Tryptophan [cytosol] + L-Valine [extracellular space] => Sodium [cytosol] + L-Tryptophan [extracellular space] + L-Valine [cytosol] | several | - | SLC7A6 | -
r1938: Y+Lat2 Utilized Transport | Sodium [extracellular space] + L-Arginine [cytosol] + L-Tryptophan [extracellular space] => Sodium [cytosol] + L-Arginine [extracellular space] + L-Tryptophan [cytosol] | several | - | SLC7A6 | -
HKYNRtr: Transport of 3-Hydroxy-L-Kynurenine | L-Tryptophan [cytosol] + 3-Hydroxy-L-Kynurenine [extracellular space] <=> 3-Hydroxy-L-Kynurenine [cytosol] + L-Tryptophan [extracellular space] | several | - | SLC7A5 | -
r1939: Y+Lat2 Utilized Transport | Sodium [extracellular space] + Ornithine [cytosol] + L-Tryptophan [extracellular space] => Sodium [cytosol] + L-Tryptophan [cytosol] + Ornithine [extracellular space] | several | - | SLC7A6 | -
TRPt: L-Tryptophan Transport | L-Tryptophan [extracellular space] <=> L-Tryptophan [cytosol] | several | - | SLC36A4 or SLC16A10 | -
r1940: Y+Lat2 Utilized Transport | Sodium [extracellular space] + L-Histidine [cytosol] + L-Tryptophan [extracellular space] => Sodium [cytosol] + L-Histidine [extracellular space] + L-Tryptophan [cytosol] | several | - | SLC7A6 | -
r1941: Y+Lat2 Utilized Transport | Sodium [extracellular space] + L-Citrulline [cytosol] + L-Tryptophan [extracellular space] => Sodium [cytosol] + L-Tryptophan [cytosol] + L-Citrulline [extracellular space] | several | - | SLC7A6 | -
r1788: Y+Lat2 Utilized Transport | Sodium [extracellular space] + L-Tyrosine [extracellular space] + L-Valine [cytosol] => Sodium [cytosol] + L-Tyrosine [cytosol] + L-Valine [extracellular space] | several | - | SLC7A6 | -
r1859: Y+Lat2 Utilized Transport | Sodium [extracellular space] + L-Tyrosine [cytosol] + L-Valine [extracellular space] => Sodium [cytosol] + L-Tyrosine [extracellular space] + L-Valine [cytosol] | several | - | SLC7A6 | -
r1947: Y+Lat2 Utilized Transport | Sodium [extracellular space] + L-Lysine [cytosol] + L-Tyrosine [extracellular space] => Sodium [cytosol] + L-Lysine [extracellular space] + L-Tyrosine [cytosol] | several | - | SLC7A6 | -
r1948: Y+Lat2 Utilized Transport | Sodium [extracellular space] + L-Arginine [cytosol] + L-Tyrosine [extracellular space] => Sodium [cytosol] + L-Arginine [extracellular space] + L-Tyrosine [cytosol] | several | - | SLC7A6 | -
r1949: Y+Lat2 Utilized Transport | Sodium [extracellular space] + Ornithine [cytosol] + L-Tyrosine [extracellular space] => Sodium [cytosol] + L-Tyrosine [cytosol] + Ornithine [extracellular space] | several | - | SLC7A6 | -
r1950: Y+Lat2 Utilized Transport | Sodium [extracellular space] + L-Histidine [cytosol] + L-Tyrosine [extracellular space] => Sodium [cytosol] + L-Histidine [extracellular space] + L-Tyrosine [cytosol] | several | - | SLC7A6 | -
r1951: Y+Lat2 Utilized Transport | Sodium [extracellular space] + L-Citrulline [cytosol] + L-Tyrosine [extracellular space] => Sodium [cytosol] + L-Tyrosine [cytosol] + L-Citrulline [extracellular space] | several | - | SLC7A6 | -
TYRPHELAT2tc: Transport of L-Tyrosine and L-Phenylalanine l by Lat2 | L-Phenylalanine [cytosol] + L-Tyrosine [extracellular space] => L-Tyrosine [cytosol] + L-Phenylalanine [extracellular space] | several | - | SLC7A8 and SLC3A2 | -
r1946: Y+Lat2 Utilized Transport | Sodium [extracellular space] + L-Citrulline [cytosol] + L-Phenylalanine [extracellular space] => Sodium [cytosol] + L-Phenylalanine [cytosol] + L-Citrulline [extracellular space] | several | - | SLC7A6 | -
VALPHELAT2tc: Transport of L-Valine and L-Phenylalanine l by Lat2 | L-Phenylalanine [cytosol] + L-Valine [extracellular space] => L-Phenylalanine [extracellular space] + L-Valine [cytosol] | several | - | SLC7A8 and SLC3A2 | -
PHEyLATthc: Transport of Phenylalanine by Y+Lat1 Or Y+Lat2 with Symport of H | H+ [extracellular space] + L-Arginine [cytosol] + L-Phenylalanine [extracellular space] => H+ [cytosol] + L-Arginine [extracellular space] + L-Phenylalanine [cytosol] | several | - | (SLC7A7 or SLC7A6) and (SLC3A2) | -
r1972: Y+Lat2 Utilized Transport | Sodium [extracellular space] + L-Lysine [cytosol] + L-Valine [extracellular space] => Sodium [cytosol] + L-Lysine [extracellular space] + L-Valine [cytosol] | several | - | SLC7A6 | -
r1973: Y+Lat2 Utilized Transport | Sodium [extracellular space] + L-Arginine [cytosol] + L-Valine [extracellular space] => Sodium [cytosol] + L-Arginine [extracellular space] + L-Valine [cytosol] | several | - | SLC7A6 | -
r1974: Y+Lat2 Utilized Transport | Sodium [extracellular space] + Ornithine [cytosol] + L-Valine [extracellular space] => Sodium [cytosol] + Ornithine [extracellular space] + L-Valine [cytosol] | several | - | SLC7A6 | -
r1975: Y+Lat2 Utilized Transport | Sodium [extracellular space] + L-Histidine [cytosol] + L-Valine [extracellular space] => Sodium [cytosol] + L-Histidine [extracellular space] + L-Valine [cytosol] | several | - | SLC7A6 | -
r1976: Y+Lat2 Utilized Transport | Sodium [extracellular space] + L-Citrulline [cytosol] + L-Valine [extracellular space] => Sodium [cytosol] + L-Valine [cytosol] + L-Citrulline [extracellular space] | several | - | SLC7A6 | -
r1929: Y+Lat2 Utilized Transport | Sodium [extracellular space] + Ornithine [cytosol] + L-Serine [extracellular space] => Sodium [cytosol] + L-Serine [cytosol] + Ornithine [extracellular space] | several | - | SLC7A6 | -
r1931: Y+Lat2 Utilized Transport | Sodium [extracellular space] + L-Serine [extracellular space] + L-Citrulline [cytosol] => Sodium [cytosol] + L-Serine [cytosol] + L-Citrulline [extracellular space] | several | - | SLC7A6 | -
r2471: Major Facilitator (Mfs) Tcdb:2.A.18.8.1 | H+ [extracellular space] + L-Serine [extracellular space] => H+ [cytosol] + L-Serine [cytosol] | several | - | SLC36A1 | -
r1952: Y+Lat2 Utilized Transport | Sodium [extracellular space] + L-Cysteine [extracellular space] + L-Lysine [cytosol] => Sodium [cytosol] + L-Cysteine [cytosol] + L-Lysine [extracellular space] | several | - | SLC7A6 | -
r1967: Y+Lat2 Utilized Transport | Sodium [extracellular space] + L-Asparagine [extracellular space] + L-Lysine [cytosol] => Sodium [cytosol] + L-Asparagine [cytosol] + L-Lysine [extracellular space] | several | - | SLC7A6 | -
r1935: Y+Lat2 Utilized Transport | Sodium [extracellular space] + L-Histidine [cytosol] + L-Methionine [extracellular space] => Sodium [cytosol] + L-Methionine [cytosol] + L-Histidine [extracellular space] | several | - | SLC7A6 | -
r1955: Y+Lat2 Utilized Transport | Sodium [extracellular space] + L-Cysteine [extracellular space] + L-Histidine [cytosol] => Sodium [cytosol] + L-Cysteine [cytosol] + L-Histidine [extracellular space] | several | - | SLC7A6 | -
r1970: Y+Lat2 Utilized Transport | Sodium [extracellular space] + L-Asparagine [extracellular space] + L-Histidine [cytosol] => Sodium [cytosol] + L-Asparagine [cytosol] + L-Histidine [extracellular space] | several | - | SLC7A6 | -
r1985: Y+Lat2 Utilized Transport | Sodium [extracellular space] + L-Homoserine [extracellular space] + L-Histidine [cytosol] => Sodium [cytosol] + L-Histidine [extracellular space] + L-Homoserine [cytosol] | several | - | SLC7A6 | -
r1990: Y+Lat2 Utilized Transport | Sodium [extracellular space] + L-Histidine [cytosol] + L-Isoleucine [extracellular space] => Sodium [cytosol] + L-Histidine [extracellular space] + L-Isoleucine [cytosol] | several | - | SLC7A6 | -
r1914: Y+Lat2 Utilized Transport | Sodium [extracellular space] + Ornithine [cytosol] + Glycine [extracellular space] => Sodium [cytosol] + Glycine [cytosol] + Ornithine [extracellular space] | several | - | SLC7A6 | -
r1919: Y+Lat2 Utilized Transport | Sodium [extracellular space] + Ornithine [cytosol] + L-Alanine [extracellular space] => Sodium [cytosol] + L-Alanine [cytosol] + Ornithine [extracellular space] | several | - | SLC7A6 | -
r1924: Y+Lat2 Utilized Transport | Sodium [extracellular space] + Ornithine [cytosol] + L-Glutamine [extracellular space] => Sodium [cytosol] + L-Glutamine [cytosol] + Ornithine [extracellular space] | several | - | SLC7A6 | -
r1934: Y+Lat2 Utilized Transport | Sodium [extracellular space] + Ornithine [cytosol] + L-Methionine [extracellular space] => Sodium [cytosol] + L-Methionine [cytosol] + Ornithine [extracellular space] | several | - | SLC7A6 | -
r1954: Y+Lat2 Utilized Transport | Sodium [extracellular space] + Ornithine [cytosol] + L-Cysteine [extracellular space] => Sodium [cytosol] + L-Cysteine [cytosol] + Ornithine [extracellular space] | several | - | SLC7A6 | -
r1969: Y+Lat2 Utilized Transport | Sodium [extracellular space] + Ornithine [cytosol] + L-Asparagine [extracellular space] => Sodium [cytosol] + L-Asparagine [cytosol] + Ornithine [extracellular space] | several | - | SLC7A6 | -
r1984: Y+Lat2 Utilized Transport | Sodium [extracellular space] + Ornithine [cytosol] + L-Homoserine [extracellular space] => Sodium [cytosol] + L-Homoserine [cytosol] + Ornithine [extracellular space] | several | - | SLC7A6 | -
r1991: Y+Lat2 Utilized Transport | Sodium [extracellular space] + L-Citrulline [cytosol] + L-Isoleucine [extracellular space] => Sodium [cytosol] + L-Isoleucine [cytosol] + L-Citrulline [extracellular space] | several | - | SLC7A6 | -
r1936: Y+Lat2 Utilized Transport | Sodium [extracellular space] + L-Citrulline [cytosol] + L-Methionine [extracellular space] => Sodium [cytosol] + L-Methionine [cytosol] + L-Citrulline [extracellular space] | several | - | SLC7A6 | -
METyLATthc: Transport of Methionine by Y+Lat1 Or Y+Lat2 with Symporter of H | H+ [extracellular space] + L-Arginine [cytosol] + L-Methionine [extracellular space] => H+ [cytosol] + L-Arginine [extracellular space] + L-Methionine [cytosol] | several | - | (SLC7A7 or SLC7A6) and (SLC3A2) | -
r1953: Y+Lat2 Utilized Transport | Sodium [extracellular space] + L-Cysteine [extracellular space] + L-Arginine [cytosol] => Sodium [cytosol] + L-Cysteine [cytosol] + L-Arginine [extracellular space] | several | - | SLC7A6 | -
r1968: Y+Lat2 Utilized Transport | Sodium [extracellular space] + L-Asparagine [extracellular space] + L-Arginine [cytosol] => Sodium [cytosol] + L-Asparagine [cytosol] + L-Arginine [extracellular space] | several | - | SLC7A6 | -
r1983: Y+Lat2 Utilized Transport | Sodium [extracellular space] + L-Arginine [cytosol] + L-Homoserine [extracellular space] => Sodium [cytosol] + L-Arginine [extracellular space] + L-Homoserine [cytosol] | several | - | SLC7A6 | -
ALAyLATthc: Transport of Alanine by Y+Lat1 Or Y+Lat2 with Symporter of H | H+ [extracellular space] + L-Alanine [extracellular space] + L-Arginine [cytosol] => H+ [cytosol] + L-Alanine [cytosol] + L-Arginine [extracellular space] | several | - | (SLC7A7 or SLC7A6) and (SLC3A2) | -
GLNyLATthc: Transport of Glutamine by Y+Lat1 Or Y+Lat2 with Symporter of H | H+ [extracellular space] + L-Glutamine [extracellular space] + L-Arginine [cytosol] => H+ [cytosol] + L-Glutamine [cytosol] + L-Arginine [extracellular space] | several | - | (SLC7A7 or SLC7A6) and (SLC3A2) | -
PTCRTD: Diffusion of Putriscine into the Endothelial Cells | Putrescine [extracellular space] <=> Putrescine [cytosol] | several | - | - | -
r1986: Y+Lat2 Utilized Transport | Sodium [extracellular space] + L-Citrulline [cytosol] + L-Homoserine [extracellular space] => Sodium [cytosol] + L-Homoserine [cytosol] + L-Citrulline [extracellular space] | several | - | SLC7A6 | -
r1916: Y+Lat2 Utilized Transport | Sodium [extracellular space] + Glycine [extracellular space] + L-Citrulline [cytosol] => Sodium [cytosol] + Glycine [cytosol] + L-Citrulline [extracellular space] | several | - | SLC7A6 | -
r1926: Y+Lat2 Utilized Transport | Sodium [extracellular space] + L-Glutamine [extracellular space] + L-Citrulline [cytosol] => Sodium [cytosol] + L-Glutamine [cytosol] + L-Citrulline [extracellular space] | several | - | SLC7A6 | -
GLNt4: Transport of L-Glutamine  via Sodium Symport, Reversible | Sodium [extracellular space] + L-Glutamine [extracellular space] => Sodium [cytosol] + L-Glutamine [cytosol] | several | - | (SLC38A1) or (SLC6A14) or (SLC38A2) or (SLC38A4) or ((SLC6A19) and (CLTRN or ACE2)) | -
r1956: Y+Lat2 Utilized Transport | Sodium [extracellular space] + L-Cysteine [extracellular space] + L-Citrulline [cytosol] => Sodium [cytosol] + L-Cysteine [cytosol] + L-Citrulline [extracellular space] | several | - | SLC7A6 | -
r1492: Transport of Potassium | Potassium [cytosol] => Potassium [extracellular space] | several | - | (KCNJ8 or KCNJ11) and (ABCC8 or ABCC9) | -
SRTNtu: Serotonin Uniport | Serotonin [extracellular space] <=> Serotonin [cytosol] | several | - | (SLC22A1) or (SLC22A2) or (SLC22A2) | -
SRTNENT4tc: Serotonin Transport by Ent4 | H+ [extracellular space] + Serotonin [extracellular space] <=> H+ [cytosol] + Serotonin [cytosol] | several | - | SLC29A4 | -
NRPPHRt4_2_r: Transport of Norepinephrine  via Sodium Symport (1:2), Reversible | 2 Sodium [extracellular space] + Norepinephrine [extracellular space] <=> 2 Sodium [cytosol] + Norepinephrine [cytosol] | several | - | (SLC6A2) or (SLC6A3) | -
NRPPHRtu: Transport of Norepinephrine via Uniport | Norepinephrine [extracellular space] <=> Norepinephrine [cytosol] | several | - | (SLC22A3) or (SLC22A2) or (SLC22A2) or (SLC22A1) | -
NRPPHRVESSEC: Secretion of Noradrenaline  via Secretory Vesicle (ATP Driven) | H2O [cytosol] + ATP [cytosol] + Norepinephrine [cytosol] => H+ [cytosol] + ADP [cytosol] + Orthophosphate [cytosol] + Norepinephrine [extracellular space] | several | - | (SLC18A1) or (SLC18A2) | -